ARG transport in Acinetobacter baumannii strain 470.3357
Subsystem of iCN718 strain model 470.3357, a genome-scale metabolic model of Acinetobacter baumannii strain 470.3357. It holds 3 reactions and 1 gene.

reaction | equation | compartment | EC | gene rule | PMID
L arganine reversible transport via proton symport | L-Arginine [extracellular space] + H+ [extracellular space] -> L-Arginine [cytosol] + H+ [cytosol] | several | - | - | -
L-arginine transport via ABC system | L-Arginine [extracellular space] + ATP C10H12N5O13P3 [cytosol] + H2O [cytosol] -> ADP C10H12N5O10P2 [cytosol] + L-Arginine [cytosol] + H+ [cytosol] + Phosphate [cytosol] | several | 3.6.3.21 | - | -
Arginine/ornithine antiporter | L-Arginine [extracellular space] + Ornithine [cytosol] -> L-Arginine [cytosol] + Ornithine [extracellular space] | several | - | ABAYE2872 | -